Generated by homology with MetaCyc database (JunGeng/Microbiota-D3): L-ornithine biosynthesis I
Organism: Streptococcus sp. C150
3 reactions and 3 genes.

- 2-oxoglutarate + N-acetyl-L-ornithine ⇌ N-acetyl-L-glutamate 5-semialdehyde + L-glutamate in the system. acetylornithine aminotransferase;acetylornithine transaminase;N-acetylornithine aminotransferase (EC 2.6.1.11), encoded by WP_008533943.1.
- N-acetyl-L-glutamate 5-semialdehyde + NADP+ + phosphate ⇌ N-acetylglutamyl-phosphate + NADPH + H+ in the system. N-acetyl-gamma-glutamyl-phosphate reductase;N-acetylglutamylphosphate reductase (EC 1.2.1.38), encoded by WP_008533939.1.
- N-acetyl-L-glutamate + ATP ⇌ ADP + N-acetylglutamyl-phosphate in the system. acetylglutamate kinase (EC 2.7.2.8), encoded by WP_008533941.1.

Genes: WP_008533943.1, WP_008533941.1, WP_008533939.1